Model Exported from COBRA Toolbox (sybirg/S12_gem): L-isoleucine biosynthesis I (from threonine)
Organism: an organism or community that the file does not name
4 reactions and 8 genes.

reaction | equation | compartment | EC | gene rule | PMID
2-iminobutanoate deaminase | 2-iminobutanoate + H+ + H2O → 2-oxobutanoate + ammonium | unknownCompartment1 | - | RPPX_RS09985 | -
(S)-2-aceto-2-hydroxybutanoate synthase;acetohydroxybutanoate synthase;pyruvate:2-oxobutanoate acetaldehydetransferase (decarboxylating) | 2-oxobutanoate + H+ + pyruvate → (S)-2-aceto-2-hydroxybutanoate + CO2 | unknownCompartment1 | - | RPPX_RS02000 or RPPX_RS13615 or RPPX_RS13620 or RPPX_RS14680 or RPPX_RS25295 | -
(R)-2,3-dihydroxy-3-methylpentanoate isomeroreductase;(R)-2,3-dihydroxy-3-methylpentanoate:NADP+ oxidoreductase (isomerizing) | (S)-2-aceto-2-hydroxybutanoate + NADPH + H+ → (R)-2,3-dihydroxy-3-methylpentanoate + NADP+ | unknownCompartment1 | - | RPPX_RS13625 | -
2,3-dihydroxy-3-methylvalerate hydro-lyase;(R)-2,3-dihydroxy-3-methylpentanoate dehydratase;dihydroxy-acid dehydratase | (R)-2,3-dihydroxy-3-methylpentanoate → (S)-3-methyl-2-oxopentanoate + H2O | unknownCompartment1 | - | RPPX_RS10865 | -

Genes: RPPX_RS09985, RPPX_RS10865, RPPX_RS02000, RPPX_RS13615, RPPX_RS13620, RPPX_RS14680, RPPX_RS25295, RPPX_RS13625